One subsystem of The Consensus Genome-Scale Metabolic Model of Yeast (hongzhonglu/digital_cell_course), a genome-scale metabolic model of Saccharomyces cerevisiae S288C: 20 reactions and 10 genes.

- 2-oxobutanoate + H+ + pyruvate -> (S)-2-acetyl-2-hydroxybutanoate + carbon dioxide in the mitochondrion. 2-aceto-2-hydroxybutanoate synthase (EC 2.2.1.6), encoded by (ILV6 [YCL009C] and ILV2 [YMR108W]) or ILV2 [YMR108W]. PMID 8972574. KEGG R08648; MetaNetX MNXR95260.
- (S)-2-acetyl-2-hydroxybutanoate + H+ + NADPH -> (2R,3R)-2,3-dihydroxy-3-methylpentanoate + NADP(+) in the mitochondrion. ketol-acid reductoisomerase (2-aceto-2-hydroxybutanoate) (EC 1.1.1.86), encoded by ILV5 [YLR355C]. PMID 3027658. MetaNetX MNXR100902.
- (2R,3R)-2,3-dihydroxy-3-methylpentanoate -> (S)-3-methyl-2-oxopentanoate + H2O in the mitochondrion. dihydroxy-acid dehydratase (2,3-dihydroxy-3-methylpentanoate) (EC 4.2.1.9), encoded by ILV3 [YJR016C]. PMID 14576278. KEGG R05070; MetaNetX MNXR97359.
- 2-oxoglutarate + L-isoleucine <-> (S)-3-methyl-2-oxopentanoate + L-glutamate in the mitochondrion. isoleucine transaminase (EC 2.6.1.42), encoded by BAT1 [YHR208W]. PMID 8798704. KEGG R02199; MetaNetX MNXR96228.
- 2-oxoglutarate + L-leucine <-> 4-methyl-2-oxopentanoate + L-glutamate in the mitochondrion. leucine transaminase (EC 2.6.1.42), encoded by BAT1 [YHR208W]. PMID 8798704. KEGG R01090; MetaNetX MNXR96229.
- 2-oxoglutarate + L-valine <-> 3-methyl-2-oxobutanoate + L-glutamate in the mitochondrion. valine transaminase, mitochondiral (EC 2.6.1.42), encoded by BAT1 [YHR208W]. PMID 9748245. KEGG R01214; MetaNetX MNXR96230.
- 3-methyl-2-oxobutanoate + acetyl-CoA + H2O -> 2-isopropylmalate + coenzyme A + H+ in the mitochondrion. 2-isopropylmalate synthase (EC 2.3.3.13), encoded by LEU4 [YNL104C]. PMID 6090272. KEGG R01213; MetaNetX MNXR100879.
- (2S)-2-isopropyl-3-oxosuccinate + H+ -> 4-methyl-2-oxopentanoate + carbon dioxide in the mitochondrion. 2-oxo-4-methyl-3-carboxypentanoate decarboxylation (EC 2.6.1.42), no gene assigned. KEGG R01652; MetaNetX MNXR102180.
- (2R,3S)-3-isopropylmalate <-> 2-isopropylmaleic acid + H2O in the cytoplasm. 3-isopropylmalate dehydratase (EC 4.2.1.33), encoded by LEU1 [YGL009C]. PMID 3071717. KEGG R04001; MetaNetX MNXR100827.
- 2-isopropylmaleic acid + H2O <-> 2-isopropylmalate in the cytoplasm. 2-isopropylmalate hydratase (EC 4.2.1.33), encoded by LEU1 [YGL009C]. PMID 3071717. KEGG R03968; MetaNetX MNXR100826.
- (2R,3S)-3-isopropylmalate + NAD -> (2S)-2-isopropyl-3-oxosuccinate + H+ + NADH in the cytoplasm. 3-isopropylmalate dehydrogenase (EC 1.1.1.85), encoded by LEU2 [YCL018W]. PMID 6297759. KEGG R04426; MetaNetX MNXR100878.
- (2S)-2-isopropyl-3-oxosuccinate + H+ -> 4-methyl-2-oxopentanoate + carbon dioxide in the cytoplasm. 2-oxo-4-methyl-3-carboxypentanoate decarboxylation (EC 2.6.1.42), no gene assigned. KEGG R01652; MetaNetX MNXR102180.
- 2-oxoglutarate + L-leucine <-> 4-methyl-2-oxopentanoate + L-glutamate in the cytoplasm. leucine transaminase (EC 2.6.1.42), encoded by BAT2 [YJR148W]. PMID 9748245. KEGG R01090; MetaNetX MNXR96229.
- 2-oxoglutarate + L-isoleucine <-> (S)-3-methyl-2-oxopentanoate + L-glutamate in the cytoplasm. isoleucine transaminase (EC 2.6.1.42), encoded by BAT2 [YJR148W]. PMID 8798704. KEGG R02199; MetaNetX MNXR96228.
- 2-oxoglutarate + L-valine <-> 3-methyl-2-oxobutanoate + L-glutamate in the cytoplasm. valine transaminase (EC 2.6.1.42), encoded by BAT2 [YJR148W]. PMID 9748245. KEGG R01214; MetaNetX MNXR96230.
- 3-methyl-2-oxobutanoate + acetyl-CoA + H2O -> 2-isopropylmalate + coenzyme A + H+ in the cytoplasm. 2-isopropylmalate synthase (EC 2.3.3.13), encoded by LEU4 [YNL104C] or LEU9 [YOR108W]. PMID 6090272. KEGG R01213; MetaNetX MNXR100879.
- H+ + 2 pyruvate -> 2-acetyllactic acid + carbon dioxide in the mitochondrion. acetolactate synthase (EC 2.2.1.6), encoded by (ILV6 [YCL009C] and ILV2 [YMR108W]) or ILV2 [YMR108W]. PMID 8972574. KEGG R00006; MetaNetX MNXR106335.
- 2-acetyllactic acid + H+ + NADPH -> (R)-2,3-dihydroxy-3-methylbutanoate + NADP(+) in the mitochondrion. acetohydroxy acid isomeroreductase (EC 1.1.1.86), encoded by ILV5 [YLR355C]. PMID 8972574.
- (R)-2,3-dihydroxy-3-methylbutanoate -> 3-methyl-2-oxobutanoate + H2O in the mitochondrion. dihydroxy-acid dehydratase (2,3-dihydroxy-3-methylbutanoate) (EC 4.2.1.9), encoded by ILV3 [YJR016C]. PMID 14576278. KEGG R04441; MetaNetX MNXR97358.
- NAD + (2R,3S)-3-methylmalate -> 2-oxobutanoate + carbon dioxide + NADH in the cytoplasm. (2R,3S)-3-methylmalate:NAD+ oxidoreductase (EC 1.1.1.-, 1.1.1.85), no gene assigned. KEGG R00994; MetaNetX MNXR106779. metabolites observed in metabolomics data (PR #156)

Subsystem: Valine, leucine and isoleucine metabolism